One subsystem of Model Exported from COBRA Toolbox (gibbslab/GSMs), a genome-scale metabolic model of an organism or community that the file does not name: 5 reactions and 19 genes.
The model file names no subsystems; reactions are grouped by the subsystem or pathway that their identifiers have in BiGG, VMH, KEGG or MetaCyc, so a group may be only a fragment of its pathway.

reaction | equation | compartment | EC | gene rule | PMID
D-Fructose 6-phosphate:D-glyceraldehyde-3-phosphate glycolaldehyde | D_Glyceraldehyde 3_phosphate + D_Fructose 6_phosphate => D_Erythrose 4_phosphate + D_Xylulose 5_phosphate | cytosol | - | 102591899 and 102588555 and 102603108 | -
Sedoheptulose 1,7-bisphosphate D-glyceraldehyde-3-phosphate-lyase | Glycerone phosphate + D_Erythrose 4_phosphate => Sedoheptulose 1,7_bisphosphate | cytosol | - | 102577529 and 102577738 and 102577842 and 102606020 and 102577880 and 102577677 and 102577667 and 102580344 | -
Sedoheptulose 1,7-bisphosphate 1-phosphohydrolase | H2O + Sedoheptulose 1,7_bisphosphate => Orthophosphate + Sedoheptulose 7_phosphate | cytosol | - | 102583431 | -
ATP:D-ribulose-5-phosphate 1-phosphotransferase | ATP + D_Ribulose 5_phosphate => ADP + D_Ribulose 1,5_bisphosphate | cytosol | - | 102591470 | -
D-Ribulose 1,5-bisphosphate carboxy-lyase (dimerizing) | H2O + CO2 + D_Ribulose 1,5_bisphosphate => 2 3_Phospho_D_glycerate | cytosol | - | 4099985 or (102580042 and 102577450 and 102600888 and 102601229 and 102605737) | -

Genes: 4099985, 102580042, 102577450, 102600888, 102601229, 102605737, 102577529, 102577738, 102577842, 102606020, 102577880, 102577677, 102577667, 102580344, 102583431, 102591899, 102588555, 102603108, 102591470

Subsystem: Carbon fixation in photosynthetic organisms